# Cardiolipin Biosynthesis CL(20:5(5Z,8Z,11Z,14Z,17Z)/18:0/22:6(4Z,7Z,10Z,13Z,16Z,19Z)/22:6(4Z,7Z,10Z,13Z,16Z,19Z)) (SMP0238870)

Organism: Homo sapiens
Category: Metabolite Pathway / Metabolic

## Description
Cardiolipin (CL) is an important component of the inner mitochondrial membrane where it constitutes about 20% of the total lipid composition. It is essential for the optimal function of numerous enzymes that are involved in mitochondrial energy metabolism (Wikipedia). Cardiolipin biosynthesis occurs mainly in the mitochondria, but there also exists an alternative synthesis route for CDP-diacylglycerol that takes place in the endoplasmic reticulum. This second route may supplement this pathway. All membrane-localized enzymes are coloured dark green in the image. First, dihydroxyacetone phosphate (or glycerone phosphate) from glycolysis is used by the cytosolic enzyme glycerol-3-phosphate dehydrogenase [NAD(+)] to synthesize sn-glycerol 3-phosphate. Second, the mitochondrial outer membrane enzyme glycerol-3-phosphate acyltransferase esterifies an acyl-group to the sn-1 position of sn-glycerol 3-phosphate to form 1-acyl-sn-glycerol 3-phosphate (lysophosphatidic acid or LPA). Third, the enzyme 1-acyl-sn-glycerol-3-phosphate acyltransferase converts LPA into phosphatidic acid (PA or 1,2-diacyl-sn-glycerol 3-phosphate) by esterifying an acyl-group to the sn-2 position of the glycerol backbone. PA is then transferred to the inner mitochondrial membrane to continue cardiolipin synthesis. Fourth, magnesium-dependent phosphatidate cytidylyltransferase catalyzes the conversion of PA into CDP-diacylglycerol. Fifth, CDP-diacylglycerol--glycerol-3-phosphate 3-phosphatidyltransferase synthesizes phosphatidylglycerophosphate (PGP). Sixth, phosphatidylglycerophosphatase and protein-tyrosine phosphatase dephosphorylates PGP to form phosphatidylglycerol (PG). Last, cardiolipin synthase catalyzes the synthesis of cardiolipin by transferring a phosphatidyl group from a second CDP-diacylglycerol to PG. It requires a divalent metal cation cofactor.

## Proteins
Glycerol-3-phosphate dehydrogenase [NAD(+)], cytoplasmic (GPD1, P21695); 1-Acyl-sn-glycerol-3-phosphate acyltransferase epsilon (AGPAT5, Q9NUQ2); Phosphatidate cytidylyltransferase 2 (CDS2, O95674); CDP-diacylglycerol--glycerol-3-phosphate 3-phosphatidyltransferase, mitochondrial (PGS1, Q32NB8); Phosphatidylglycerophosphatase and protein-tyrosine phosphatase 1 (PTPMT1, Q8WUK0); Cardiolipin synthase (CRLS1, Q9UJA2); Glycerol-3-phosphate acyltransferase

## Genes in the diagram
GPAM

## Metabolites
CDP-DG(22:6(4Z,7Z,10Z,13Z,16Z,19Z)/22:6(4Z,7Z,10Z,13Z,16Z,19Z)); Coenzyme A; Cytidine monophosphate; Cytidine triphosphate; Dihydroxyacetone phosphate; Eicosapentaenoyl-CoA; Glycerol 3-phosphate; Hydrogen Ion; LysoPA(20:5(5Z,8Z,11Z,14Z,17Z)/0:0); NAD; NADH; PA(20:5(5Z,8Z,11Z,14Z,17Z)/18:0); PG(16:0/16:0); Phosphate; Pyrophosphate; Stearoyl-CoA; Water

## Reactions among these elements
1. Dihydroxyacetone phosphate + NADH => Glycerol 3-phosphate + NAD; catalysed by Glycerol-3-phosphate dehydrogenase [NAD(+)], cytoplasmic (GPD1)
2. Eicosapentaenoyl-CoA + Glycerol 3-phosphate => Coenzyme A + LysoPA(20:5(5Z,8Z,11Z,14Z,17Z)/0:0); catalysed by Glycerol-3-phosphate acyltransferase (GPAM)

## References
PMID 16678169, PMID 21173190, PMID 22409430, PMID 18238778, PMID 16460752, PMID 24549054, PMID 7772607, PMID 14702039, PMID 17974005